Terpenoid backbone biosynthesis in Corallococcus coralloides (strain ATCC 25202 / DSM 2259 / NBRC 100086 / M2)
Subsystem of Path2Models BMID000000141142, a genome-scale metabolic model of Corallococcus coralloides (strain ATCC 25202 / DSM 2259 / NBRC 100086 / M2). It holds 14 reactions and 16 genes.
The model assigns no subsystems; reactions are grouped by the KEGG pathway of their KEGG reaction, so a group may be only a fragment of its pathway. Arrows are two-way because the pipeline did not curate directions.

reaction | equation | compartment | EC | gene rule | PMID
acetyl-CoA:acetoacetyl-CoA C-acetyltransferase (thioester-hydrolysing, carboxymethyl-forming) | H(+) + CoA + (3S)-3-hydroxy-3-methylglutaryl-CoA(5-) <=> acetoacetyl-CoA(4-) + H2O + acetyl-CoA(4-) | intracellular | 2.3.3.10, 4.1.3.5 | COCOR_03604 | -
Acetyl-CoA:acetyl-CoA C-acetyltransferase | CoA + acetoacetyl-CoA(4-) <=> 2 acetyl-CoA(4-) | intracellular | 2.3.1.16, 2.3.1.9 | COCOR_01714 or COCOR_02169 or COCOR_04192 or COCOR_06717 | -
1-Deoxy-D-xylulose-5-phosphate pyruvate-lyase (carboxylating) | H(+) + pyruvate + D-glyceraldehyde 3-phosphate <=> CO(2) + 1-deoxy-D-xylulose 5-phosphate(2-) | intracellular | 2.2.1.7 | COCOR_04847 | -
ATP:(R)-5-diphosphomevalonate carboxy-lyase (adding ATP; isopentenyl-diphosphate-forming) | H(+) + CO(2) + ADP + Isopentenyl diphosphate + phosphate <=> ATP + (R)-Mevalonate-5-diphosphate | intracellular | 4.1.1.33 | COCOR_02448 | -
ATP:(R)-5-phosphomevalonate phosphotransferase | (R)-Mevalonate-5-diphosphate + ADP <=> H(+) + ATP + (R)-5-phosphonatomevalonate(3-) | intracellular | 2.7.4.2 | COCOR_02449 | -
ATP:(R)-mevalonate 5-phosphotransferase | H(+) + (R)-5-phosphonatomevalonate(3-) + ADP <=> ATP + (R)-mevalonate | intracellular | 2.7.1.36 | COCOR_02447 | -
(R)-Mevalonate:NAD+ oxidoreductase (CoA-acetylating) | 2 H(+) + 2 NADH(2-) + (3S)-3-hydroxy-3-methylglutaryl-CoA(5-) <=> CoA + (R)-mevalonate + 2 NAD(+) | intracellular | 1.1.1.88 | COCOR_02446 | -
(R)-Mevalonate:NADP+ oxidoreductase (CoA acylating) | 2 H(+) + (3S)-3-hydroxy-3-methylglutaryl-CoA(5-) + 2 NADPH <=> CoA + (R)-mevalonate + 2 NADP(+) | intracellular | 1.1.1.34 | COCOR_02446 | -
Isopentenyl-diphosphate delta3-delta2-isomerase | Dimethylallyl diphosphate <=> Isopentenyl diphosphate | intracellular | 5.3.3.2 | COCOR_02445 | -
GPPSYN-RXN | Dimethylallyl diphosphate + Isopentenyl diphosphate <=> Geranyl diphosphate + diphosphate(3-) | intracellular | 2.5.1.1, 2.5.1.10, 2.5.1.29 | COCOR_00779 or COCOR_04848 or COCOR_06210 | -
Geranyl-diphosphate:isopentenyl-diphosphate geranyltrans-transferase | Geranyl diphosphate + Isopentenyl diphosphate <=> diphosphate(3-) + Farnesyl diphosphate | intracellular | 2.5.1.1, 2.5.1.10, 2.5.1.29 | COCOR_00779 or COCOR_04848 or COCOR_06210 | -
(2E,6E)-farnesyl-diphosphate:isopentenyl-diphosphate cistransferase (adding 8 isopentenyl units) | Farnesyl diphosphate + 8 Isopentenyl diphosphate <=> 8 diphosphate(3-) + Undecaprenyl diphosphate | intracellular | 2.5.1.31 | COCOR_05535 | -
trans,trans-Farnesyl-diphosphate:isopentenyl-diphosphate farnesyltranstransferase | Farnesyl diphosphate + Isopentenyl diphosphate <=> diphosphate(3-) + Geranylgeranyl diphosphate | intracellular | 2.5.1.29 | COCOR_00779 or COCOR_04848 or COCOR_06210 | -
CAAX protease | H2O + S-Farnesyl protein <=> a peptide + Protein C-terminal S-farnesyl-L-cysteine | intracellular | 3.4.22.-, 3.4.24.84 | COCOR_06330 | -

Genes: COCOR_01714, COCOR_02169, COCOR_04192, COCOR_06717, COCOR_03604, COCOR_04847, COCOR_02447, COCOR_02446, COCOR_02445, COCOR_02448, COCOR_02449, COCOR_00779, COCOR_04848, COCOR_06210, COCOR_05535, COCOR_06330